Monobactam biosynthesis - Bacillus sp. BD59S
KEGG pathway babd00261
Organism: Bacillus sp. BD59S (Prokaryotes > Bacteria > Bacilli > Bacillus)
The steps and any description are KEGG's general ones. This genome's genes are matched to them by orthology.
Only part of this genome's gene assignments is listed here.
Class: Metabolism > Biosynthesis of other secondary metabolites

Monobactams are beta-lactam antibiotics containing a monocyclic beta-lactam nucleus, which is structurally different from penicillin and cephalosporin core structures with another fused ring. This diagram shows biosynthesis of nocardicin A, a naturally occurring monobactam, via the pentapeptide formed by condensation of L-4-hydroxyphenylglycine (L-pHPG), L-arginine and L-serine. Other naturally occurring monobactams are also shown but the biosynthetic pathway is not yet fully characterized. Sulfazecin and other 3-aminomonobactamic acid derivatives are derived from serine or threonine, and tabtoxinine-beta-lactam is a phytotoxin. Aztreonam, a synthetic monobactam originally isolated as SQ 26,180 from Chromobacterium violaceum, is the first clinically used monobactam.

Reactions:
  Sulfate => Adenylyl sulfate. ATP + Sulfate <=> Diphosphate + Adenylyl sulfate (R00529, EC 2.7.7.4). Catalysed by sulfate adenylyltransferase: sat (EKQ63_08775).
